AGORA 1.03 Clostridium sp. SS2/1: Alanine and aspartate metabolism
Organism: Clostridium sp. SS2/1
8 reactions and 16 genes.

1. Alanine glyoxylate aminotransferase (irreversible) (AGTi), EC 2.6.1.44
   L-alanine + glyoxylate -> Glycine + pyruvate  (cytosol)
   Genes: 411484.7.peg.1067

2. Alanine Racemase (ALAR), EC 5.1.1.1
   L-alanine <-> D-alanine  (cytosol)
   Genes: 411484.7.peg.1646

3. D-alanine--D-alanine ligase (EC 6.3.2.4) (ALAALA)
   2 D-alanine + ATP -> ADP + D-Alanyl-D-alanine + H+ + phosphate  (cytosol)
   Genes: 411484.7.peg.1033

4. argininosuccinate synthase, reversible (ARGSSr)
   L-aspartate(1-) + ATP + L-citrulline <-> AMP + N(omega)-(L-Arginino)succinate + H+ + Diphosphate  (cytosol)
   Genes: 411484.7.peg.1671

5. Argininosuccinate Lyase (ARGSL), EC 4.3.2.1
   N(omega)-(L-Arginino)succinate <-> L-argininium(1+) + Fumarate  (cytosol)
   Genes: 411484.7.peg.1676 or 411484.7.peg.1930

6. Asparagine Synthase (Glutamine-Hydrolysing) (ASNS1), EC 6.3.5.4
   L-aspartate(1-) + ATP + L-glutamine + H2O -> AMP + L-asparagine + L-glutamate(1-) + H+ + Diphosphate  (cytosol)
   Genes: 411484.7.peg.875

7. Aspartate Transaminase (ASPTA), EC 2.6.1.1
   2-Oxoglutarate + L-aspartate(1-) <-> L-glutamate(1-) + Oxaloacetate  (cytosol)
   Genes: 411484.7.peg.105 or 411484.7.peg.1772 or 411484.7.peg.2901 or 411484.7.peg.362 or 411484.7.peg.691

8. L-aspartase (ASPT), EC 4.3.1.1
   L-aspartate(1-) -> Fumarate + Ammonium  (cytosol)
   Genes: 411484.7.peg.1336 or 411484.7.peg.1337 or 411484.7.peg.2019 or 411484.7.peg.317